model_carveme (pg42876/Project_DraftModels): Transport, Outer Membrane
Organism: an organism or community that the file does not name
9 reactions.
The model file names no subsystems; reactions are grouped by the subsystem or pathway that their identifiers have in BiGG, VMH, KEGG or MetaCyc, so a group may be only a fragment of its pathway.

1. 3-methylbutanoic acid transport via diffusion (extracellular to periplasm) (3MBtex)
   3-Methylbutanoic acid [extracellular space] <-> 3-Methylbutanoic acid [periplasm]
   MetaNetX MNXR94918

2. 4-Hydroxybenzoate transport (extracellular) (4HBZtex)
   4-Hydroxybenzoate [extracellular space] <-> 4-Hydroxybenzoate [periplasm]
   MetaNetX MNXR95013

3. Arsenate transporter (extracellular to periplasm) (ASO4tex)
   Arsenate [extracellular space] <-> Arsenate [periplasm]
   MetaNetX MNXR96076

4. Hexadecanoate transport via facilitated irreversible diffusion (extracellular to periplasm) (HDCAtexi)
   Hexadecanoate (n-C16:0) [extracellular space] -> Hexadecanoate (n-C16:0) [periplasm]
   Rhea 45256, 45257; MetaNetX MNXR99101

5. Nitrogen exchange, diffusion (extra-organism to periplasm) (N2tex)
   Nitrogen [extracellular space] <-> Nitrogen [periplasm]
   MetaNetX MNXR101799

6. Oxo arginine transport via diffusion  extracellular to periplasm (OARGtex)
   2-Oxoarginine [extracellular space] <-> 2-Oxoarginine [periplasm]

7. R 3 Hydroxy acid transport diffusion C100  extracellular to periplasm (RHA100tex)
   3 hydroxydecanoic acid [periplasm] <-> 3 hydroxydecanoic acid [extracellular space]

8. R 3 Hydroxy acid transport diffusion C160  extracellularperiplasm (RHA160tex)
   3 Hydroxyhexadecanoic acid [periplasm] <-> 3 Hydroxyhexadecanoic acid [extracellular space]

9. R 3 Hydroxy acid transport diffusion C80  extracellular to periplasm (RHA80tex)
   3 hydroxyoctanoic acid [periplasm] <-> 3 hydroxyoctanoic acid [extracellular space]